Phenylalanine metabolism in an organism or community that the file does not name
Subsystem of Glutamicibacter_sp_S1_bc1_testmultiplegenomes (TheMEMOLab/SalmonMicrobialGenomeAtlas_SMGA), a genome-scale metabolic model of an organism or community that the file does not name. It holds 10 reactions and 26 genes.
The model file names no subsystems; reactions are grouped by the subsystem or pathway that their identifiers have in BiGG, VMH, KEGG or MetaCyc, so a group may be only a fragment of its pathway.

1. acetaldehyde NAD plus oxidoreductase CoA acetylating (R_rxn00171), EC 1.2.1.10
   NAD+ + CoA + Acetaldehyde ⇌ H+ + NADH + Acetyl-CoA  (cytosol)
   Genes: Glutamicibacter_sp._S1_bc1__testmultiplegenomes.RAST.CDS.1792 or Glutamicibacter_sp._S1_bc1__testmultiplegenomes.RAST.CDS.1789 or Glutamicibacter_sp._S1_bc1__testmultiplegenomes.RAST.CDS.3132 or Glutamicibacter_sp._S1_bc1__testmultiplegenomes.RAST.CDS.1144 or Glutamicibacter_sp._S1_bc1__testmultiplegenomes.RAST.CDS.2123

2. Succinyl CoA acetyl CoA C acyltransferase (R_rxn00598), EC 2.3.1.-, 2.3.1.16, 2.3.1.174
   5 H+ + Acetyl-CoA + Succinyl-CoA → CoA + 3-Oxoadipyl-CoA  (cytosol)
   Genes: Glutamicibacter_sp._S1_bc1__testmultiplegenomes.RAST.CDS.885

3. S 3 hydroxyacyl CoA NAD plus oxidoreductase (R_rxn04750), EC 1.1.1.157, 1.1.1.35
   4 H+ + NAD+ + (3S)-3-Hydroxyadipyl-CoA ⇌ NADH + 3-Oxoadipyl-CoA  (cytosol)
   Genes: Glutamicibacter_sp._S1_bc1__testmultiplegenomes.RAST.CDS.232 or Glutamicibacter_sp._S1_bc1__testmultiplegenomes.RAST.CDS.443 or Glutamicibacter_sp._S1_bc1__testmultiplegenomes.RAST.CDS.883 or Glutamicibacter_sp._S1_bc1__testmultiplegenomes.RAST.CDS.2585 or Glutamicibacter_sp._S1_bc1__testmultiplegenomes.RAST.CDS.1502

4. R09839 (R_rxn16680), EC 2.3.1.16
   CoA + (5Z)-7-carboxy-3-oxohept-5-enoyl-CoA ⇌ Acetyl-CoA + 5-Carboxy-2-pentenoyl-CoA  (cytosol)
   Genes: Glutamicibacter_sp._S1_bc1__testmultiplegenomes.RAST.CDS.885 or Glutamicibacter_sp._S1_bc1__testmultiplegenomes.RAST.CDS.863

5. L Phenylalanine 2 oxoglutarate aminotransferase (R_rxn00493), EC 2.6.1.1, 2.6.1.5, 2.6.1.57
   2-Oxoglutarate + L-Phenylalanine ⇌ L-Glutamate + Phenylpyruvate  (cytosol)
   Genes: (Glutamicibacter_sp._S1_bc1__testmultiplegenomes.RAST.CDS.3201 and (Glutamicibacter_sp._S1_bc1__testmultiplegenomes.RAST.CDS.254 or Glutamicibacter_sp._S1_bc1__testmultiplegenomes.RAST.CDS.1348)) or (Glutamicibacter_sp._S1_bc1__testmultiplegenomes.RAST.CDS.3572 or Glutamicibacter_sp._S1_bc1__testmultiplegenomes.RAST.CDS.801 or Glutamicibacter_sp._S1_bc1__testmultiplegenomes.RAST.CDS.3752)

6. 2 phenylacetamide amidohydrolase (R_rxn01843), EC 3.5.1.4
   H2O + H+ + 2 Phenylacetamide ⇌ Ammonium + Phenylacetic acid  (cytosol)
   Genes: Glutamicibacter_sp._S1_bc1__testmultiplegenomes.RAST.CDS.1871

7. Phenylacetate CoA ligase (R_rxn01842), EC 6.2.1.30
   ATP + CoA + Phenylacetic acid → 2 H+ + Diphosphate + AMP + Phenylacetyl-CoA  (cytosol)
   Genes: Glutamicibacter_sp._S1_bc1__testmultiplegenomes.RAST.CDS.875

8. phenylacetyl CoA oxygen oxidoreductase 1 2 epoxidizing (R_rxn16679), EC 1.14.13.149
   H+ + O2 + NADPH + Phenylacetyl-CoA → H2O + NADP+ + 2-(1,2-Epoxy-1,2-dihydrophenyl)acetyl-CoA  (cytosol)
   Genes: Glutamicibacter_sp._S1_bc1__testmultiplegenomes.RAST.CDS.864 or Glutamicibacter_sp._S1_bc1__testmultiplegenomes.RAST.CDS.868 or Glutamicibacter_sp._S1_bc1__testmultiplegenomes.RAST.CDS.866 or Glutamicibacter_sp._S1_bc1__testmultiplegenomes.RAST.CDS.867 or Glutamicibacter_sp._S1_bc1__testmultiplegenomes.RAST.CDS.865

9. 3 phenylpropanoate NADH oxygen oxidoreductase 2 3 hydroxylating (R_rxn04597), EC 1.14.12.19
   H+ + O2 + NADH + Phenylpropanoate → NAD+ + Cis-3-(3-carboxyethyl)-3,5-cyclohexadiene-1,2-diol  (cytosol)
   Genes: Glutamicibacter_sp._S1_bc1__testmultiplegenomes.RAST.CDS.1241

10. trans cinnamate NADH oxygen oxidoreductase 2 3 hydroxylating (R_rxn04598), EC 1.14.12.19
   H+ + O2 + NADH + Trans-Cinnamate → NAD+ + Cis-3-(3-carboxyethenyl)-3,5-cyclohexadiene-1,2-diol  (cytosol)
   Genes: Glutamicibacter_sp._S1_bc1__testmultiplegenomes.RAST.CDS.1241